One subsystem of Model Exported from COBRA Toolbox (ashi198/GSMM_internship), a genome-scale metabolic model of an organism or community that the file does not name: 33 reactions and 41 genes.

reaction | equation | compartment | EC | gene rule | PMID
2-oxoglutaramate amidohydrolase | H2O + 2-Oxoglutaramate ⇌ Ammonia + 2-Oxoglutarate | unknownCompartment1 | - | WP_102298497.1 | -
L-glutamate:NADP+ oxidoreductase (transaminating) | NADP+ + 2 L-Glutamate ⇌ NADPH + 2-Oxoglutarate + L-Glutamine + H+ | unknownCompartment1 | - | WP_009848402.1 or WP_017109264.1 or WP_102296581.1 or WP_102296583.1 | -
L-glutamate:NAD+ oxidoreductase (deaminating) | H2O + NAD+ + L-Glutamate ⇌ NADH + Ammonia + 2-Oxoglutarate + H+ | unknownCompartment1 | - | WP_102299725.1 | -
L-glutamate:NADP+ oxidoreductase (deaminating) | H2O + NADP+ + L-Glutamate ⇌ NADPH + Ammonia + 2-Oxoglutarate + H+ | unknownCompartment1 | - | WP_009848402.1 or WP_017109264.1 or WP_102296581.1 or WP_102296583.1 | -
L-Alanine:2-oxoglutarate aminotransferase | 2-Oxoglutarate + L-Alanine ⇌ Pyruvate + L-Glutamate | unknownCompartment1 | - | WP_017110067.1 | -
L-Alanine:glyoxylate aminotransferase | L-Alanine + Glyoxylate ⇌ Pyruvate + Glycine | unknownCompartment1 | - | WP_102298461.1 | -
L-alanine:NAD+ oxidoreductase (deaminating) | H2O + NAD+ + L-Alanine ⇌ NADH + Ammonia + Pyruvate + H+ | unknownCompartment1 | - | WP_017107652.1 | -
4-aminobutanoate:pyruvate aminotransferase | Pyruvate + 4-Aminobutanoate ⇌ L-Alanine + Succinate semialdehyde | unknownCompartment1 | - | WP_012604934.1 or WP_102300253.1 or WP_102298962.1 | -
L-aspartate 4-carboxy-lyase (L-alanine-forming) | L-Aspartate ⇌ CO2 + L-Alanine | unknownCompartment1 | - | WP_102297511.1 | -
succinate-semialdehyde:NAD+ oxidoreductase | H2O + NAD+ + Succinate semialdehyde ⇌ NADH + Succinate + H+ | unknownCompartment1 | - | WP_102296976.1 or WP_102300153.1 or WP_102295481.1 | -
succinate-semialdehyde:NADP+ oxidoreductase | H2O + NADP+ + Succinate semialdehyde ⇌ NADPH + Succinate + H+ | unknownCompartment1 | - | WP_102296976.1 or WP_102300153.1 or WP_102295481.1 | -
4-aminobutanoate:2-oxoglutarate aminotransferase | 2-Oxoglutarate + 4-Aminobutanoate ⇌ L-Glutamate + Succinate semialdehyde | unknownCompartment1 | - | WP_012604934.1 or WP_198592804.1 or WP_102298962.1 | -
L-Glutamate:ammonia ligase (ADP-forming) | ATP + Ammonia + L-Glutamate ⇌ ADP + Orthophosphate + L-Glutamine | unknownCompartment1 | - | WP_017107904.1 | -
L-glutamine amidohydrolase | H2O + L-Glutamine ⇌ Ammonia + L-Glutamate | unknownCompartment1 | - | WP_102299497.1 or WP_004734974.1 or WP_076670695.1 | -
L-glutamate 1-carboxy-lyase (4-aminobutanoate-forming) | L-Glutamate ⇌ CO2 + 4-Aminobutanoate | unknownCompartment1 | - | WP_198592804.1 | -
L-Aspartate:2-oxoglutarate aminotransferase | 2-Oxoglutarate + L-Aspartate ⇌ L-Glutamate + Oxaloacetate | unknownCompartment1 | - | WP_017110067.1 or WP_017108210.1 or WP_065105784.1 | -
HCO3-:L-glutamine amido-ligase (ADP-forming, carbamate-phosphorylating) | H2O + 2 ATP + L-Glutamine + HCO3- ⇌ 2 ADP + Orthophosphate + L-Glutamate + Carbamoyl phosphate | unknownCompartment1 | - | WP_004734974.1 or WP_076670695.1 | -
L-aspartate:L-glutamine amido-ligase (AMP-forming) | H2O + ATP + L-Aspartate + L-Glutamine ⇌ Diphosphate + AMP + L-Glutamate + L-Asparagine | unknownCompartment1 | - | WP_065110952.1 | -
(S)-1-pyrroline-5-carboxylate:NAD+ oxidoreductase | 2 H2O + NAD+ + (S)-1-Pyrroline-5-carboxylate ⇌ NADH + L-Glutamate + H+ | unknownCompartment1 | - | WP_004730413.1 or WP_102299933.1 | -
(S)-1-pyrroline-5-carboxylate:NADP+ oxidoreductase | 2 H2O + NADP+ + (S)-1-Pyrroline-5-carboxylate ⇌ NADPH + L-Glutamate + H+ | unknownCompartment1 | - | WP_004730413.1 or WP_102299933.1 | -
L-glutamine:D-fructose-6-phosphate isomerase (deaminating); | L-Glutamine + D-Fructose 6-phosphate ⇌ L-Glutamate + D-Glucosamine 6-phosphate | unknownCompartment1 | - | WP_017109314.1 | -
5-phosphoribosylamine:diphosphate phospho-alpha-D-ribosyltransferase (glutamate-amidating) | Diphosphate + L-Glutamate + 5-Phosphoribosylamine ⇌ H2O + L-Glutamine + 5-Phospho-alpha-D-ribose 1-diphosphate | unknownCompartment1 | - | WP_017106165.1 | -
L-asparagine amidohydrolase | H2O + L-Asparagine ⇌ Ammonia + L-Aspartate | unknownCompartment1 | - | WP_017111133.1 or WP_102296328.1 | -
L-Aspartic acid:oxygen oxidoreductase (deaminating) | H2O + Oxygen + L-Aspartate ⇌ Ammonia + Hydrogen peroxide + Oxaloacetate | unknownCompartment1 | - | WP_017108682.1 | -
2-oxosuccinamate amidohydrolase | H2O + 2-Oxosuccinamate ⇌ Ammonia + Oxaloacetate | unknownCompartment1 | - | WP_102298497.1 | -
L-aspartate ammonia-lyase (fumarate-forming) | L-Aspartate ⇌ Ammonia + Fumarate | unknownCompartment1 | - | WP_017083812.1 | -
N6-(1,2-dicarboxyethyl)AMP AMP-lyase (fumarate-forming) | N6-(1,2-Dicarboxyethyl)-AMP ⇌ AMP + Fumarate | unknownCompartment1 | - | WP_065103839.1 | -
2-(Nomega-L-arginino)succinate arginine-lyase (fumarate-forming) | N-(L-Arginino)succinate ⇌ L-Arginine + Fumarate | unknownCompartment1 | - | WP_017086009.1 | -
aspartate racemase | L-Aspartate ⇌ D-Aspartate | unknownCompartment1 | - | WP_102299177.1 | -
IMP:L-aspartate ligase (GDP-forming) | GTP + L-Aspartate + IMP ⇌ Orthophosphate + GDP + N6-(1,2-Dicarboxyethyl)-AMP | unknownCompartment1 | - | WP_017078237.1 | -
carbamoyl-phosphate:L-aspartate carbamoyltransferase | L-Aspartate + Carbamoyl phosphate ⇌ Orthophosphate + N-Carbamoyl-L-aspartate | unknownCompartment1 | - | WP_017062721.1 or WP_004735321.1 or WP_004735320.1 or WP_004729721.1 | -
L-Citrulline:L-aspartate ligase (AMP-forming) | ATP + L-Aspartate + L-Citrulline ⇌ Diphosphate + AMP + N-(L-Arginino)succinate | unknownCompartment1 | - | WP_009848894.1 | -
L-asparagine:2-oxo-acid aminotransferase | L-Asparagine + 2-Oxo acid ⇌ L-Amino acid + 2-Oxosuccinamate | unknownCompartment1 | - | WP_017110067.1 | -

Genes: WP_009848402.1, WP_017109264.1, WP_102296581.1, WP_102296583.1, WP_102299725.1, WP_017107904.1, WP_102299497.1, WP_004734974.1, WP_076670695.1, WP_017110067.1, WP_198592804.1, WP_102298497.1, WP_017108210.1, WP_065105784.1, WP_017108682.1, WP_102298461.1, WP_017107652.1, WP_102297511.1, WP_017111133.1, WP_102296328.1, WP_017083812.1, WP_102299177.1, WP_065110952.1, WP_004730413.1, WP_102299933.1, WP_102296976.1, WP_102300153.1, WP_102295481.1, WP_017109314.1, WP_017106165.1, WP_065103839.1, WP_017086009.1, WP_017078237.1, WP_017062721.1, WP_004735321.1, WP_004735320.1, WP_004729721.1, WP_012604934.1, WP_102298962.1, WP_009848894.1, WP_102300253.1

Subsystem: Alanine, aspartate and glutamate metabolism